biotin biosynthesis I in an organism or community that the file does not name
Subsystem of bin20.mdl (vicru93/Community-scale-metabolic-modelling-in-AD), a genome-scale metabolic model of an organism or community that the file does not name. It holds 7 reactions and 7 genes.
The model file names no subsystems; reactions are grouped by the subsystem or pathway that their identifiers have in BiGG, VMH, KEGG or MetaCyc, so a group may be only a fragment of its pathway.

1. 3-oxo-glutaryl-[acp] methyl ester synthase (rxn47768_c0)
   Malonyl-acyl-carrierprotein- + Malonyl-acp-methyl-ester ⇌ CO2 + ACP + 3-Ketoglutaryl-ACP-methyl-ester  (cytosol)
   Genes: Petrimonas_sp002356435.CDS.2083_mRNA and Petrimonas_sp002356435.CDS.2083

2. 3-oxo-glutaryl-[acp] methyl ester reductase (rxn21857_c0), EC 1.1.1.100
   NADPH + H+ + 3-Ketoglutaryl-ACP-methyl-ester ⇌ NADP + 3-Hydroxyglutaryl-ACP-methyl-ester  (cytosol)
   Genes: Petrimonas_sp002356435.CDS.1519

3. RXN-11477 (rxn21858_c0), EC 4.2.1.59
   3-Hydroxyglutaryl-ACP-methyl-ester → H2O + Enoylglutaryl-ACP-methyl-esters  (cytosol)
   Genes: Petrimonas_sp002356435.CDS.206 and Petrimonas_sp002356435.CDS.1234

4. RXN-11478 (rxn21859_c0), EC 1.3.1.10
   NADPH + H+ + Enoylglutaryl-ACP-methyl-esters ⇌ NADP + Glutaryl-ACP-methyl-esters  (cytosol)
   Genes: Petrimonas_sp002356435.CDS.377_mRNA and Petrimonas_sp002356435.CDS.377

5. 3-oxo-pimeloyl-[acp] methyl ester reductase (rxn21861_c0), EC 1.1.1.100
   NADPH + H+ + 3-Ketopimeloyl-ACP-methyl-esters ⇌ NADP + 3-hydroxypimeloyl-ACP-methyl-esters  (cytosol)
   Genes: Petrimonas_sp002356435.CDS.1519

6. RXN-11481 (rxn21862_c0), EC 4.2.1.59
   3-hydroxypimeloyl-ACP-methyl-esters → H2O + Enoylpimeloyl-ACP-methyl-esters  (cytosol)
   Genes: Petrimonas_sp002356435.CDS.206 and Petrimonas_sp002356435.CDS.1234

7. RXN-11482 (rxn21863_c0), EC 1.3.1.10
   NADPH + H+ + Enoylpimeloyl-ACP-methyl-esters ⇌ NADP + O-[S-(6-methoxycarbonylhexanoyl)pantetheine-4'-phosphoryl]-L-serine(1-) residue  (cytosol)
   Genes: Petrimonas_sp002356435.CDS.377_mRNA and Petrimonas_sp002356435.CDS.377